One subsystem of Path2Models BMID000000142817, a genome-scale metabolic model of Helicobacter pylori Rif2: 5 reactions and 4 genes.
The model assigns no subsystems; reactions are grouped by the KEGG pathway of their KEGG reaction, so a group may be only a fragment of its pathway. Arrows are two-way because the pipeline did not curate directions.

- alpha-D-glucose 6-phosphate(2-) <=> alpha-D-glucose 1-phosphate(2-) in the intracellular. alpha-D-Glucose 1-phosphate 1,6-phosphomutase (EC 5.4.2.10, 5.4.2.2, 5.4.2.5, 5.4.2.6, 5.4.2.8), encoded by C730_06600.
- H(+) + diphosphate(3-) + UDP-D-glucose(2-) <=> H(+) + UTP (3-) + alpha-D-glucose 1-phosphate(2-) in the intracellular. UTP:alpha-D-glucose-1-phosphate uridylyltransferase (EC 2.7.7.9), encoded by C730_03345.
- H(+) + alpha-D-glucose 6-phosphate(2-) + ADP <=> ATP + alpha-D-glucose in the intracellular. ATP:alpha-D-glucose 6-phosphotransferase (EC 2.7.1.1, 2.7.1.2), encoded by C730_05690.
- H2O + alpha-D-glucose 6-phosphate(2-) <=> phosphate + alpha-D-glucose in the intracellular. alpha-D-Glucose 6-phosphate phosphohydrolase (EC 3.1.3.9), encoded by C730_05690.
- UDP-D-glucose(2-) <=> UDP-alpha-D-galactose in the intracellular. UDP-glucose 4-epimerase (EC 5.1.3.2), encoded by C730_01825.

Subsystem: Galactose metabolism